Clostridium difficile R20291 (csbl/Jenior_CdifficileGENRE_2021): Streptomycin biosynthesis
Organism: Clostridioides difficile R20291
4 reactions and 4 genes.
The model file names no subsystems; reactions are grouped by the subsystem or pathway that their identifiers have in BiGG, VMH, KEGG or MetaCyc, so a group may be only a fragment of its pathway.

reaction | equation | compartment | EC | gene rule | PMID
rxn02003_c: dTDP-6-deoxy-L-mannose:NADP+ 4-oxidoreductase | NADP + dTDP-rhamnose <-> NADPH + H+ + dTDP-4-oxo-L-rhamnose | cytosol | 1.1.1.133 | 645463.3.peg.237 | -
rxn02000_c: dTDP-4-dehydro-6-deoxy-D-glucose 3,5-epimerase | dTDP-4-oxo-6-deoxy-D-glucose <-> dTDP-4-oxo-L-rhamnose | cytosol | 5.1.3.13 | 645463.3.peg.239 | -
rxn01675_c: dTTP:alpha-D-glucose-1-phosphate thymidylyltransferase | Glucose-1-phosphate + TTP <-> PPi + dTDPglucose | cytosol | 2.7.7.24 | 645463.3.peg.238 | -
rxn01997_c: dTDPglucose 4,6-hydro-lyase | dTDPglucose -> H2O + dTDP-4-oxo-6-deoxy-D-glucose | cytosol | 4.2.1.46 | 645463.3.peg.240 | -